Organism: Homo sapiens
Category: Metabolic

Description:
A triglyceride (TG, triacylglycerol, TAG, or triacylglyceride) is an ester derived from glycerol and three fatty acids. Triglycerides are the main constituents of body fat in humans and other animals, as well as vegetable fat. They are also present in the blood to enable the bidirectional transference of adipose fat and blood glucose from the liver, and are a major component of human skin oils. (Wikipedia) De novo biosynthesis of triglycerides is also known as the phosphatidic acid pathway, and it is mainly associated with the liver and adipose tissue. All membrane-localized enzymes are coloured dark green in the image. First, dihydroxyacetone phosphate (or glycerone phosphate) from glycolysis is used by the cytosolic enzyme glycerol-3-phosphate dehydrogenase [NAD(+)] to synthesize sn-glycerol 3-phosphate. Second, the mitochondrial outer membrane enzyme glycerol-3-phosphate acyltransferase esterifies an acyl-group to the sn-1 position of sn-glycerol 3-phosphate to form 1-acyl-sn-glycerol 3-phosphate (lysophosphatidic acid or LPA). The next three steps are localized to the endoplasmic reticulum membrane. The enzyme 1-acyl-sn-glycerol-3-phosphate acyltransferase converts LPA into phosphatidic acid (1,2-diacyl-sn-glycerol 3-phosphate) by esterifying an acyl-group to the sn-2 position of the glycerol backbone. Next, magnesium-dependent phosphatidate phosphatase catalyzes the conversion of phosphatidic acid into diacylglycerol. Last, the enzyme diacylglycerol O-acyltransferase synthesizes triacylglycerol from diacylglycerol and a fatty acyl-CoA.

Reactions and transport:
1. NADH + Dihydroxyacetone phosphate + Hydrogen Ion => NAD + Glycerol 3-phosphate; enzyme: Glycerol-3-phosphate dehydrogenase [NAD(+)], cytoplasmic (GPD1)
2. Linoleoyl-CoA + Glycerol 3-phosphate => Coenzyme A + LPA(18:2(9Z,12Z)/0:0); enzyme: Glycerol-3-phosphate acyltransferase 1, mitochondrial (GPAM)
3. LPA(18:2(9Z,12Z)/0:0) + Adrenoyl-CoA => Coenzyme A + PA(18:2(9Z,12Z)/22:4(7Z,10Z,13Z,16Z)); enzyme: 1-acyl-sn-glycerol-3-phosphate acyltransferase alpha (AGPAT1)
4. PA(18:2(9Z,12Z)/22:4(7Z,10Z,13Z,16Z)) + Water => DG(18:2(9Z,12Z)/22:4(7Z,10Z,13Z,16Z)/0:0) + Phosphate; enzyme: Phosphatidate phosphatase LPIN1 (LPIN1)
5. Eicosapentaenoyl-CoA + DG(18:2(9Z,12Z)/22:4(7Z,10Z,13Z,16Z)/0:0) => Coenzyme A + TG(18:2(9Z,12Z)/22:4(7Z,10Z,13Z,16Z)/20:5(5Z,8Z,11Z,14Z,17Z)); enzyme: Diacylglycerol O-acyltransferase 1 (DGAT1)

Linked pathways:
Glycolysis via Dihydroxyacetone phosphate

Proteins:
Glycerol-3-phosphate acyltransferase 1, mitochondrial (GPAM, Q9HCL2); Glycerol-3-phosphate dehydrogenase [NAD(+)], cytoplasmic (GPD1, P21695); 1-acyl-sn-glycerol-3-phosphate acyltransferase alpha (AGPAT1, Q99943); Diacylglycerol O-acyltransferase 1 (DGAT1, O75907); Phosphatidate phosphatase LPIN1 (LPIN1, Q14693)

Metabolites:
Adrenoyl-CoA; Coenzyme A; DG(18:2(9Z,12Z)/22:4(7Z,10Z,13Z,16Z)/0:0); Dihydroxyacetone phosphate; Eicosapentaenoyl-CoA; Glycerol 3-phosphate; Hydrogen Ion; LPA(18:2(9Z,12Z)/0:0); Linoleoyl-CoA; NAD; NADH; PA(18:2(9Z,12Z)/22:4(7Z,10Z,13Z,16Z)); Phosphate; TG(18:2(9Z,12Z)/22:4(7Z,10Z,13Z,16Z)/20:5(5Z,8Z,11Z,14Z,17Z)); Water

References:
PMID 18238778, PMID 21873652, PMID 16214399, PMID 8944226, PMID 24549054, PMID 7772607, PMID 14702039, PMID 17974005

Pathway: De Novo Triacylglycerol Biosynthesis TG(18:2(9Z,12Z)/22:4(7Z,10Z,13Z,16Z)/20:5(5Z,8Z,11Z,14Z,17Z)) (SMP0024337, PW025212)